One subsystem of KBase model GCF_000007485.1, a genome-scale metabolic model of Tropheryma whipplei str. Twist: 11 reactions and 7 genes.
The model file names no subsystems; reactions are grouped by the subsystem or pathway that their identifiers have in BiGG, VMH, KEGG or MetaCyc, so a group may be only a fragment of its pathway.

- ATP + PAN <-> ADP + H+ + 4-phosphopantothenate in the cytosol. ATP:pantothenate 4'-phosphotransferase (EC 2.7.1.33), encoded by TWT_RS00845.
- CTP + L-Cysteine + 4-phosphopantothenate -> PPi + CMP + 2 H+ + (R)-4'-Phosphopantothenoyl-L-cysteine in the cytosol. (R)-4'-Phosphopantothenate:L-cysteine ligase (EC 6.3.2.5), encoded by TWT_RS02100.
- H+ + (R)-4'-Phosphopantothenoyl-L-cysteine -> CO2 + Phosphopantetheine in the cytosol. N-[(R)-4'-Phosphopantothenoyl]-L-cysteine carboxy-lyase (EC 4.1.1.36), encoded by TWT_RS02100.
- ATP + Phosphopantetheine <-> PPi + Dephospho-CoA in the cytosol. ATP:pantetheine-4'-phosphate adenylyltransferase (EC 2.7.7.3), encoded by TWT_RS03185.
- ATP + Dephospho-CoA -> ADP + CoA + H+ in the cytosol. ATP:dephospho-CoA 3'-phosphotransferase (EC 2.7.1.24), encoded by TWT_RS01750.
- ATP + L-Cysteine + 4-phosphopantothenate -> PPi + AMP + 2 H+ + (R)-4'-Phosphopantothenoyl-L-cysteine in the cytosol. (R)-4'-Phosphopantothenate:L-cysteine ligase (EC 6.3.2.5, 6.3.2.51), encoded by TWT_RS02100.
- NADP + Pantoate <-> NADPH + H+ + 2-Dehydropantoate in the cytosol. (R)-Pantoate:NADP+ 2-oxidoreductase (EC 1.1.1.169), encoded by TWT_RS01290.
- H2O + 3-Methyl-2-oxobutanoate + 5-10-Methylenetetrahydrofolate <-> Tetrahydrofolate + 2-Dehydropantoate in the cytosol. 5,10-Methylenetetrahydrofolate:3-methyl-2-oxobutanoate hydroxymethyltransferase (EC 2.1.2.11), encoded by TWT_RS01575.
- NADPH + H+ + ALCTT <-> NADP + 2,3-Dihydroxy-isovalerate in the cytosol. 2,3-Dihydroxy-3-methylbutanoate:NADP+ oxidoreductase (isomerizing) (EC 1.1.1.86), encoded by TWT_RS01290.
- 2,3-Dihydroxy-isovalerate -> H2O + 3-Methyl-2-oxobutanoate in the cytosol. 2,3-Dihydroxy-3-methylbutanoate hydro-lyase (EC 4.2.1.9), encoded by TWT_RS01275.
- CoA + apo-ACP -> Adenosine 3-5-bisphosphate + ACP in the cytosol. CoA:apo-[acyl-carrier-protein] pantetheinephosphotransferase (EC 2.7.8.-, 2.7.8.7), no gene assigned.

Subsystem: Pantothenate and CoA biosynthesis